# Biosynthesis of secondary metabolites - Pieris brassicae (large cabbage white) (part 1 of 2)
KEGG pathway pbx01110
Organism: Pieris brassicae (large cabbage white) (Eukaryotes > Animals > Insects > Lepidoptera)
Projected from a reference pathway through KEGG orthologs, so not all of it need apply to this organism.
Class: Pathway map

C10-C20 isoprenoid biosynthesis, non-plant eukaryotes (module M00367, complete in this genome):
(1) Dimethylallyl diphosphate + Isopentenyl diphosphate <=> Geranyl diphosphate. Dimethylallyl diphosphate + Isopentenyl diphosphate <=> Diphosphate + Geranyl diphosphate (R01658, EC 2.5.1.1). Catalysed by farnesyl diphosphate synthase: Fps (123712894), 123712895; geranylgeranyl diphosphate synthase, type III: 123707406, 123710424, qm (123710973), 123720328.
(2) Geranyl diphosphate + Isopentenyl diphosphate <=> trans,trans-Farnesyl diphosphate. Geranyl diphosphate + Isopentenyl diphosphate <=> Diphosphate + trans,trans-Farnesyl diphosphate (R02003, EC 2.5.1.10). Catalysed by farnesyl diphosphate synthase: Fps, 123712895; geranylgeranyl diphosphate synthase, type III: 123707406, 123710424, qm, 123720328.
(3) trans,trans-Farnesyl diphosphate + Isopentenyl diphosphate <=> Geranylgeranyl diphosphate. trans,trans-Farnesyl diphosphate + Isopentenyl diphosphate <=> Diphosphate + Geranylgeranyl diphosphate (R02061, EC 2.5.1.29). Catalysed by geranylgeranyl diphosphate synthase, type III: 123707406, 123710424, qm, 123720328.

Photorespiration (module M00532, partly present):
(1) D-Ribulose 1,5-bisphosphate <=> 2-Phosphoglycolate + 3-Phospho-D-glycerate. Reaction R03140. No gene is listed for this step.
(2) 2-Phosphoglycolate <=> Glycolate. 2-Phosphoglycolate + H2O <=> Glycolate + Orthophosphate (R01334, EC 3.1.3.18). Catalysed by phosphoglycolate phosphatase: 123708949.
(3) Glycolate + Oxygen <=> Glyoxylate + Hydrogen peroxide (R00475, EC 1.1.3.15). Catalysed by (S)-2-hydroxy-acid oxidase: Hao (123717852).
(4) Hydrogen peroxide <=> Oxygen. 2 Hydrogen peroxide <=> Oxygen + 2 H2O (R00009, EC 1.11.1.6). Catalysed by catalase: 123714437, 123714438, 123714599, Cat (123718635).
(5) From the product of step 3: Glyoxylate + L-Glutamate <=> 2-Oxoglutarate + Glycine. Glycine + 2-Oxoglutarate <=> Glyoxylate + L-Glutamate (R00372, EC 2.6.1.44). Catalysed by alanine-glyoxylate transaminase / (R)-3-amino-2-methylpropionate-pyruvate transaminase: 123715367; alanine-glyoxylate transaminase / serine-glyoxylate transaminase / serine-pyruvate transaminase: Agxt (123710329).
- Alternative to step 5: Glyoxylate => Glycine. L-Alanine + Glyoxylate <=> Pyruvate + Glycine (R00369, EC 2.6.1.44). Catalysed by alanine-glyoxylate transaminase / (R)-3-amino-2-methylpropionate-pyruvate transaminase: 123715367; alanine-glyoxylate transaminase / serine-glyoxylate transaminase / serine-pyruvate transaminase: Agxt.
(6) Glycine <=> L-Serine. 5,10-Methylenetetrahydrofolate + Glycine + H2O <=> Tetrahydrofolate + L-Serine (R00945, EC 2.1.2.1). Catalysed by glycine hydroxymethyltransferase: Shmt (123708274).
(7) L-Serine + Glyoxylate <=> Hydroxypyruvate + Glycine (R00588, EC 2.6.1.45). Catalysed by alanine-glyoxylate transaminase / serine-glyoxylate transaminase / serine-pyruvate transaminase: Agxt.
(8) Hydroxypyruvate <=> D-Glycerate. D-Glycerate + NAD+ <=> Hydroxypyruvate + NADH + H+ (R01388, EC 1.1.1.81). Catalysed by glyoxylate/hydroxypyruvate reductase: 123712859. Alternatively: D-Glycerate + NADP+ <=> Hydroxypyruvate + NADPH + H+ (R01392, EC 1.1.1.79, 1.1.1.81). Catalysed by glyoxylate/hydroxypyruvate reductase: 123712859.
(9) D-Glycerate <=> 3-Phospho-D-glycerate. Reaction R01514. No gene is listed for this step.
(10) From the product of step 7: Glycine <=> Ammonia. Glycine + Tetrahydrofolate + NAD+ <=> 5,10-Methylenetetrahydrofolate + Ammonia + CO2 + NADH + H+ (R01221, EC 1.4.1.27). Catalysed by glycine cleavage system P protein (glycine dehydrogenase): 123707356; dihydrolipoyl dehydrogenase: DLDH (123709009); glycine cleavage system T protein (aminomethyltransferase): 123710135; glycine cleavage system H protein: ppl (123710491), 123718964.

Heme biosynthesis, plants and bacteria, glutamate => heme (module M00121, partly present):
(1) L-Glutamate <=> L-Glutamyl-tRNA(Glu). tRNA(Glu) + L-Glutamate + ATP <=> L-Glutamyl-tRNA(Glu) + Diphosphate + AMP (R05578, EC 6.1.1.17). Catalysed by glutamyl-tRNA synthetase: GluRS-m (123707962); bifunctional glutamyl/prolyl-tRNA synthetase: GluProRS (123716008).
(2) L-Glutamyl-tRNA(Glu) <=> (S)-4-Amino-5-oxopentanoate. Reaction R04109. No gene is listed for this step.
(3) (S)-4-Amino-5-oxopentanoate <=> 5-Aminolevulinate. Reaction R02272. No gene is listed for this step.
(4) 5-Aminolevulinate <=> Porphobilinogen. Reaction R00036. No gene is listed for this step.
(5) Porphobilinogen <=> Hydroxymethylbilane. 4 Porphobilinogen + H2O <=> Hydroxymethylbilane + 4 Ammonia (R00084, EC 2.5.1.61). Catalysed by hydroxymethylbilane synthase: l(3)02640 (123720021).
(6) Hydroxymethylbilane <=> Uroporphyrinogen III. Reaction R03165. No gene is listed for this step.
(7) Uroporphyrinogen III <=> Coproporphyrinogen III. Uroporphyrinogen III <=> Coproporphyrinogen III + 4 CO2 (R03197, EC 4.1.1.37). Catalysed by uroporphyrinogen decarboxylase: Urod (123715607).
(8) Coproporphyrinogen III <=> Protoporphyrinogen IX. Coproporphyrinogen III + Oxygen <=> Protoporphyrinogen IX + 2 CO2 + 2 H2O (R03220, EC 1.3.3.3). Catalysed by coproporphyrinogen III oxidase: Coprox (123720626).
(9) Protoporphyrinogen IX <=> Protoporphyrin. Protoporphyrinogen IX + 3 Oxygen <=> Protoporphyrin + 3 Hydrogen peroxide (R03222, EC 1.3.3.4). Catalysed by protoporphyrinogen/coproporphyrinogen III oxidase: Ppox (123710908).
(10) Protoporphyrin <=> Heme. Protoporphyrin + Fe2+ <=> Heme + 2 H+ (R00310, EC 4.98.1.1). Catalysed by protoporphyrin/coproporphyrin ferrochelatase: FeCH (123715567).

C5 isoprenoid biosynthesis, mevalonate pathway (module M00095, partly present):
(1) Acetyl-CoA <=> Acetoacetyl-CoA. 2 Acetyl-CoA <=> CoA + Acetoacetyl-CoA (R00238, EC 2.3.1.16, 2.3.1.9). Catalysed by acetyl-CoA C-acetyltransferase: 123710501, Acat1 (123713410); acetyl-CoA acyltransferase 2: 123714932, yip2 (123714933), 123715610; acetyl-CoA acyltransferase: Mtpbeta (123707793).
(2) Acetoacetyl-CoA + Acetyl-CoA <=> (S)-3-Hydroxy-3-methylglutaryl-CoA. (S)-3-Hydroxy-3-methylglutaryl-CoA + CoA <=> Acetyl-CoA + H2O + Acetoacetyl-CoA (R01978, EC 2.3.3.10). Catalysed by hydroxymethylglutaryl-CoA synthase: Hmg-s (123716030).
(3) (S)-3-Hydroxy-3-methylglutaryl-CoA <=> (R)-Mevalonate. (R)-Mevalonate + CoA + 2 NADP+ <=> (S)-3-Hydroxy-3-methylglutaryl-CoA + 2 NADPH + 2 H+ (R02082, EC 1.1.1.34). Catalysed by hydroxymethylglutaryl-CoA reductase (NADPH): Hmgcr (123717059).
(4) (R)-Mevalonate <=> (R)-5-Phosphomevalonate. Reaction R02245. No gene is listed for this step.
(5) (R)-5-Phosphomevalonate <=> (R)-5-Diphosphomevalonate. ATP + (R)-5-Phosphomevalonate <=> ADP + (R)-5-Diphosphomevalonate (R03245, EC 2.7.4.2). Catalysed by phosphomevalonate kinase: Mpk (123707647).
(6) (R)-5-Diphosphomevalonate <=> Isopentenyl diphosphate. ATP + (R)-5-Diphosphomevalonate <=> ADP + Orthophosphate + Isopentenyl diphosphate + CO2 (R01121, EC 4.1.1.33). Catalysed by diphosphomevalonate decarboxylase: Mvd (123713103).
(7) Isopentenyl diphosphate <=> Dimethylallyl diphosphate (R01123, EC 5.3.3.2). Catalysed by isopentenyl-diphosphate Delta-isomerase: Idi (123719842).

Ornithine-ammonia cycle (module M00978, partly present):
(1) Ammonia <=> L-Glutamine. ATP + L-Glutamate + Ammonia <=> ADP + Orthophosphate + L-Glutamine (R00253, EC 6.3.1.2). Catalysed by glutamine synthetase: 123707309, 123718498, 123718552, 123720228, 123720639.
(2) L-Glutamine <=> Carbamoyl phosphate. 2 ATP + L-Glutamine + HCO3- + H2O <=> 2 ADP + Orthophosphate + L-Glutamate + Carbamoyl phosphate (R00575, EC 6.3.5.5). Catalysed by carbamoyl-phosphate synthase / aspartate carbamoyltransferase / dihydroorotase: rudimentary (123710880).
(3) Carbamoyl phosphate <=> L-Citrulline. Carbamoyl phosphate + L-Ornithine <=> Orthophosphate + L-Citrulline (R01398, EC 2.1.3.3). Catalysed by ornithine carbamoyltransferase: 123711293.
(4) L-Citrulline <=> N-(L-Arginino)succinate. ATP + L-Citrulline + L-Aspartate <=> AMP + Diphosphate + N-(L-Arginino)succinate (R01954, EC 6.3.4.5). Catalysed by argininosuccinate synthase: Ass (123707546).
(5) N-(L-Arginino)succinate <=> L-Arginine. N-(L-Arginino)succinate <=> Fumarate + L-Arginine (R01086, EC 4.3.2.1). Catalysed by argininosuccinate lyase: Argl (123711093).
(6) L-Arginine <=> CO2 + Ammonia. Reaction R13308. No gene is listed for this step.

Glyoxylate cycle (module M00012, partly present):
(1) Acetyl-CoA + Oxaloacetate <=> Citrate. Citrate + CoA <=> Acetyl-CoA + H2O + Oxaloacetate (R00351, EC 2.3.3.1). Catalysed by citrate synthase: kdn (123718377).
(2) Citrate <=> cis-Aconitate. Citrate <=> cis-Aconitate + H2O (R01325, EC 4.2.1.3). Catalysed by aconitate hydratase: mAcon1 (123709128), 123714888.
(3) cis-Aconitate <=> Isocitrate. Isocitrate <=> cis-Aconitate + H2O (R01900, EC 4.2.1.3). Catalysed by aconitate hydratase: mAcon1, 123714888.
(4) Isocitrate <=> Glyoxylate. Reaction R00479. No gene is listed for this step.
(5) Acetyl-CoA + Glyoxylate => (S)-Malate. Reaction R00472 or R00473 then R10612. No gene is listed for this step.
(6) (S)-Malate <=> Oxaloacetate. (S)-Malate + NAD+ <=> Oxaloacetate + NADH + H+ (R00342, EC 1.1.1.37). Catalysed by malate dehydrogenase: Mdh1 (123717373); malate dehydrogenase: 123708042, 123710122, Mdh2 (123712823).

Further reactions:
- Isofucosterol <=> beta-Sitosterol. Isofucosterol + NADPH + H+ <=> beta-Sitosterol + NADP+ (R07488, EC 1.3.1.-). Catalysed by Delta24-sterol reductase: 123711383, 123715458.
- 24-Methylenecholesterol <=> Campesterol. 24-Methylenecholesterol + NADPH + H+ <=> Campesterol + NADP+ (R07493, EC 1.3.1.-). Catalysed by Delta24-sterol reductase: 123711383, 123715458.
- OPC8-CoA <=> trans-2-Enoyl-OPC8-CoA. OPC8-CoA + FAD <=> trans-2-Enoyl-OPC8-CoA + FADH2 (R07888, EC 1.3.3.6). Catalysed by acyl-CoA oxidase: ACOX1 (123714067), 123714331, 123714374, 123714602, 123720434, Acox3 (123720544).
- OPC6-CoA <=> trans-2-Enoyl-OPC6-CoA. OPC6-CoA + FAD <=> trans-2-Enoyl-OPC6-CoA + FADH2 (R07892, EC 1.3.3.6). Catalysed by acyl-CoA oxidase: ACOX1, 123714331, 123714374, 123714602, 123720434, Acox3.
- OPC4-CoA <=> trans-2-Enoyl-OPC4-CoA. OPC4-CoA + FAD <=> trans-2-Enoyl-OPC4-CoA + FADH2 (R07896, EC 1.3.3.6). Catalysed by acyl-CoA oxidase: ACOX1, 123714331, 123714374, 123714602, 123720434, Acox3.
- 4-Coumarate <=> p-Coumaroyl-CoA. ATP + 4-Coumarate + CoA <=> AMP + Diphosphate + p-Coumaroyl-CoA (R01616, EC 6.2.1.12). Catalysed by 4-coumarate--CoA ligase: 123714264, 123718223.
- 3-Methyl-2-oxobutanoic acid <=> L-Valine. L-Valine + 2-Oxoglutarate <=> 3-Methyl-2-oxobutanoic acid + L-Glutamate (R01214, EC 2.6.1.42). Catalysed by branched-chain amino acid aminotransferase: Bcat (123714873).
- (S)-3-Methyl-2-oxopentanoic acid <=> L-Isoleucine. L-Isoleucine + 2-Oxoglutarate <=> (S)-3-Methyl-2-oxopentanoic acid + L-Glutamate (R02199, EC 2.6.1.42). Catalysed by branched-chain amino acid aminotransferase: Bcat.
- Riboflavin <=> FMN. ATP + Riboflavin <=> ADP + FMN (R00549, EC 2.7.1.26). Catalysed by riboflavin kinase: Rfk (123709772).
- FMN <=> FAD. ATP + FMN <=> Diphosphate + FAD (R00161, EC 2.7.7.2). Catalysed by FAD synthetase: 123711595.
- 4-Hydroxybenzoate + all-trans-Polyprenyl diphosphate <=> 4-Hydroxy-3-polyprenylbenzoate. all-trans-Polyprenyl diphosphate + 4-Hydroxybenzoate <=> 4-Hydroxy-3-polyprenylbenzoate + Diphosphate (R05000, EC 2.5.1.39). Catalysed by 4-hydroxybenzoate polyprenyltransferase: Coq2 (123715025).
- 2-Methoxy-6-all-trans-polyprenyl-1,4-benzoquinol <=> 5-Methoxy-2-methyl-3-(all-trans-polyprenyl)benzene-1,4-diol. S-Adenosyl-L-methionine + 2-Methoxy-6-all-trans-polyprenyl-1,4-benzoquinol <=> S-Adenosyl-L-homocysteine + 5-Methoxy-2-methyl-3-(all-trans-polyprenyl)benzene-1,4-diol (R09737, EC 2.1.1.201). Catalysed by 2-methoxy-6-polyprenyl-1,4-benzoquinol methylase: Coq5 (123712896).
- 5-Methoxy-2-methyl-3-(all-trans-polyprenyl)benzene-1,4-diol <=> 3-Demethylubiquinol. 5-Methoxy-2-methyl-3-(all-trans-polyprenyl)benzene-1,4-diol + Reduced acceptor + Oxygen <=> 3-Demethylubiquinol + Acceptor + H2O (R12067, EC 1.14.99.60). Catalysed by 3-demethoxyubiquinol 3-hydroxylase: Coq7 (123714738).
- D-Fructose 6-phosphate <=> D-Mannose 6-phosphate. D-Mannose 6-phosphate <=> D-Fructose 6-phosphate (R00772, EC 5.3.1.8). Catalysed by mannose-6-phosphate isomerase: Mpi (123708756).
- D-Mannose 6-phosphate <=> D-Mannose 1-phosphate (R01818, EC 5.4.2.8). Catalysed by phosphomannomutase: Pmm2 (123712072).
- D-Mannose 1-phosphate <=> GDP-mannose. GTP + D-Mannose 1-phosphate <=> Diphosphate + GDP-mannose (R00885, EC 2.7.7.13). Catalysed by mannose-1-phosphate guanylyltransferase: Gmppb (123710130), Gmppa (123714626).
- Glycine <=> 5-Aminolevulinate. Succinyl-CoA + Glycine <=> 5-Aminolevulinate + CoA + CO2 (R00830, EC 2.3.1.37). Catalysed by 5-aminolevulinate synthase: Alas (123710830).
- L-Methionine <=> S-Adenosyl-L-methionine. Orthophosphate + Diphosphate + S-Adenosyl-L-methionine <=> ATP + L-Methionine + H2O (R00177, EC 2.5.1.6). Catalysed by S-adenosylmethionine synthetase: Sam-S (123716311).
- L-Tryptophan <=> Tryptamine. L-Tryptophan <=> Tryptamine + CO2 (R00685, EC 4.1.1.105, 4.1.1.28). Catalysed by aromatic-L-amino-acid/L-tryptophan decarboxylase: 123712643.
- Amylose <=> Starch (R02110, EC 2.4.1.18). Catalysed by 1,4-alpha-glucan branching enzyme: AGBE (123712982).
- L-Aspartate <=> beta-Alanine. L-Aspartate <=> beta-Alanine + CO2 (R00489, EC 4.1.1.11, 4.1.1.15). Catalysed by glutamate decarboxylase: Gad1 (123717583); sulfinoalanine decarboxylase / aspartate 1-decarboxylase: 123709425, black (123710428).
- Phenylpyruvate <=> L-Phenylalanine. L-Phenylalanine + 2-Oxoglutarate <=> Phenylpyruvate + L-Glutamate (R00694, EC 2.6.1.1, 2.6.1.5). Catalysed by tyrosine aminotransferase: Tat (123711672); aspartate aminotransferase, cytoplasmic: Got1 (123708454); aspartate aminotransferase, mitochondrial: Got2 (123707281).
- O-Acetyl-L-serine + Hydrogen sulfide <=> L-Cysteine. O-Acetyl-L-serine + Hydrogen sulfide <=> L-Cysteine + Acetate (R00897, EC 2.5.1.47). Catalysed by cysteine synthase: 123710302, 123710401, 123710435.
- 24-Methylenecholesterol <=> 24-epi-Campesterol. 24-Methylenecholesterol + NADPH + H+ <=> 24-epi-Campesterol + NADP+ (R11096, EC 1.3.1.-). Catalysed by Delta24-sterol reductase: 123711383, 123715458.
- trans,trans-Farnesyl diphosphate <=> ditrans,polycis-Polyprenyl diphosphate. trans,trans-Farnesyl diphosphate + n Isopentenyl diphosphate <=> ditrans,polycis-Polyprenyl diphosphate + n Diphosphate (R05556, EC 2.5.1.87). Catalysed by ditrans,polycis-polyprenyl diphosphate synthase: Dhdds (123710937); dehydrodolichyl diphosphate syntase complex subunit NUS1: Tango14 (123720039).
- trans,trans-Farnesyl diphosphate <=> all-trans-Decaprenyl diphosphate. trans,trans-Farnesyl diphosphate + 7 Isopentenyl diphosphate <=> all-trans-Decaprenyl diphosphate + 7 Diphosphate (R09249, EC 2.5.1.91). Catalysed by decaprenyl-diphosphate synthase subunit 1: qless (123711446); decaprenyl-diphosphate synthase subunit 2: Pdss2 (123714603), 123717297, 123720189, 123720828.
- trans,trans-Farnesyl diphosphate <=> S-Farnesyl protein. trans,trans-Farnesyl diphosphate + Protein-cysteine <=> S-Farnesyl protein + Diphosphate (R09844, EC 2.5.1.58). Catalysed by protein farnesyltransferase subunit beta: Fntb (123716744); protein farnesyltransferase/geranylgeranyltransferase type-1 subunit alpha: Fnta (123713707).
- S-Farnesyl protein <=> Protein C-terminal S-farnesyl-L-cysteine. S-Farnesyl protein + H2O <=> Protein C-terminal S-farnesyl-L-cysteine + Peptide (R09845, EC 3.4.24.84). Catalysed by STE24 endopeptidase: 123713843; intramembrane prenyl-peptidase: Sras (123718221).
- Protein C-terminal S-farnesyl-L-cysteine <=> Protein C-terminal S-farnesyl-L-cysteine methyl ester. S-Adenosyl-L-methionine + Protein C-terminal S-farnesyl-L-cysteine <=> S-Adenosyl-L-homocysteine + Protein C-terminal S-farnesyl-L-cysteine methyl ester (R04496, EC 2.1.1.100). Catalysed by protein-S-isoprenylcysteine O-methyltransferase: ste14 (123709592).
- Zymosterol <=> 5alpha-Cholest-8-en-3beta-ol. Zymosterol + NADPH + H+ <=> 5alpha-Cholest-8-en-3beta-ol + NADP+ (R07498, EC 1.3.1.72). Catalysed by Delta24-sterol reductase: 123711383, 123715458.
- Acyl-carrier protein + Malonyl-CoA <=> Malonyl-[acyl-carrier protein]. Malonyl-CoA + Acyl-carrier protein <=> CoA + Malonyl-[acyl-carrier protein] (R01626, EC 2.3.1.39). Catalysed by [acyl-carrier-protein] S-malonyltransferase: beg (123714585).
- Acetyl-CoA + Oxaloacetate <=> Citrate. ATP + Citrate + CoA <=> ADP + Orthophosphate + Acetyl-CoA + Oxaloacetate (R00352, EC 2.3.3.8). Catalysed by ATP citrate (pro-S)-lyase: ATPCL (123717999).
- Acetyl-CoA <=> Malonyl-CoA. ATP + Acetyl-CoA + HCO3- <=> ADP + Orthophosphate + Malonyl-CoA (R00742, EC 6.4.1.2). Catalysed by acetyl-CoA carboxylase / biotin carboxylase 1: ACC (123717506).
- Acetaldehyde <=> Acetate. Acetaldehyde + NAD+ + H2O <=> Acetate + NADH + H+ (R00710, EC 1.2.1.3). Catalysed by aldehyde dehydrogenase (NAD+): 123706984, 123707289, 123717174, 123717275, 123717276; aldehyde dehydrogenase family 7 member A1: Aldh7A1 (123720074).
- Acetate <=> Acetyl-CoA. ATP + Acetate + CoA <=> AMP + Diphosphate + Acetyl-CoA (R00235, EC 6.2.1.1). Catalysed by acetyl-CoA synthetase: AcCoAS (123718529).
- Propanoyl-CoA + Acetyl-CoA <=> 2-Methylacetoacetyl-CoA. Propanoyl-CoA + Acetyl-CoA <=> CoA + 2-Methylacetoacetyl-CoA (R00927, EC 2.3.1.16). Catalysed by acetyl-CoA acyltransferase 2: 123714932, yip2, 123715610; acetyl-CoA acyltransferase: Mtpbeta.
- trans-Cinnamate <=> Cinnamoyl-CoA. ATP + trans-Cinnamate + CoA <=> AMP + Diphosphate + Cinnamoyl-CoA (R02255, EC 6.2.1.12). Catalysed by 4-coumarate--CoA ligase: 123714264, 123718223.
- Acetaldehyde <=> Acetate. Acetaldehyde + NADP+ + H2O <=> Acetate + NADPH + H+ (R00711, EC 1.2.1.5). Catalysed by aldehyde dehydrogenase (NAD(P)+): Aldh-III (123712786).
- Very-long-chain acyl-CoA + Malonyl-CoA <=> Very-long-chain 3-oxoacyl-CoA. Very-long-chain acyl-CoA + Malonyl-CoA <=> Very-long-chain 3-oxoacyl-CoA + CO2 + CoA (R10825, EC 2.3.1.199). Catalysed by elongation of very long chain fatty acids protein 6: Baldspot (123713975); elongation of very long chain fatty acids protein 4: 123711059; elongation of very long chain fatty acids protein 7: 123707961, Elovl7 (123708257), 123709095, 123711917, sit (123712444), 123712581.
- Malonyl-CoA <=> Dodecanoyl-[acyl-carrier protein]. Malonyl-CoA + Acetyl-CoA <=> Dodecanoyl-[acyl-carrier protein] (R11671). Catalysed by [acyl-carrier-protein] S-malonyltransferase: beg.
- 4-Hydroxybenzoate + all-trans-Nonaprenyl diphosphate <=> 3-Nonaprenyl-4-hydroxybenzoate. all-trans-Nonaprenyl diphosphate + 4-Hydroxybenzoate <=> Diphosphate + 3-Nonaprenyl-4-hydroxybenzoate (R07273, EC 2.5.1.39). Catalysed by 4-hydroxybenzoate polyprenyltransferase: Coq2.
- L-Aspartate <=> Oxaloacetate. L-Aspartate + 2-Oxoglutarate <=> Oxaloacetate + L-Glutamate (R00355, EC 2.6.1.1). Catalysed by aspartate aminotransferase, cytoplasmic: Got1; aspartate aminotransferase, mitochondrial: Got2.
- Pyruvate <=> Phosphoenolpyruvate. ATP + Pyruvate <=> ADP + Phosphoenolpyruvate (R00200, EC 2.7.1.40). Catalysed by pyruvate kinase: 123707666, 123711433.
- Pyruvate <=> Acetyl-CoA. Pyruvate + CoA + NAD+ <=> Acetyl-CoA + CO2 + NADH + H+ (R00209, EC 1.2.1.104). Catalysed by pyruvate dehydrogenase E1 component subunit alpha: L(b002) (123711223); pyruvate dehydrogenase E1 component subunit beta: Pdhb (123712370); dihydrolipoyl dehydrogenase: DLDH; pyruvate dehydrogenase E2 component (dihydrolipoyllysine-residue acetyltransferase): muc (123708517).
- Oxaloacetate <=> Phosphoenolpyruvate. GTP + Oxaloacetate <=> GDP + Phosphoenolpyruvate + CO2 (R00431, EC 4.1.1.32). Catalysed by phosphoenolpyruvate carboxykinase (GTP): 123707563.
- Oxaloacetate <=> Phosphoenolpyruvate. ITP + Oxaloacetate <=> IDP + Phosphoenolpyruvate + CO2 (R00726, EC 4.1.1.32). Catalysed by phosphoenolpyruvate carboxykinase (GTP): 123707563.
- Caffeate <=> Caffeoyl-CoA. ATP + Caffeate + CoA <=> AMP + Diphosphate + Caffeoyl-CoA (R01943, EC 6.2.1.12). Catalysed by 4-coumarate--CoA ligase: 123714264, 123718223.
- Ferulate <=> Feruloyl-CoA. ATP + Ferulate + CoA <=> AMP + Diphosphate + Feruloyl-CoA (R02194, EC 6.2.1.12). Catalysed by 4-coumarate--CoA ligase: 123714264, 123718223.
- Sinapyl alcohol <=> Syringyl lignin (R03919, EC 1.11.1.7). Catalysed by peroxiredoxin 6: Prx6a (123718910).
- Sinapate <=> Sinapoyl-CoA. ATP + Sinapate + CoA <=> AMP + Diphosphate + Sinapoyl-CoA (R02221, EC 6.2.1.12). Catalysed by 4-coumarate--CoA ligase: 123714264, 123718223.
- 5-Hydroxyferulic acid <=> 5-Hydroxyferuloyl-CoA. 5-Hydroxyferulic acid + CoA + ATP <=> 5-Hydroxyferuloyl-CoA + AMP + Diphosphate (R06583, EC 6.2.1.12). Catalysed by 4-coumarate--CoA ligase: 123714264, 123718223.
- 3,4-Dihydroxy-L-phenylalanine <=> Dopamine. 3,4-Dihydroxy-L-phenylalanine <=> Dopamine + CO2 (R02080, EC 4.1.1.28). Catalysed by aromatic-L-amino-acid/L-tryptophan decarboxylase: 123712643.
- L-Tyrosine <=> 3,4-Dihydroxy-L-phenylalanine. L-Tyrosine + Oxygen <=> 3,4-Dihydroxy-L-phenylalanine + H2O (R00731, EC 1.14.18.1). Catalysed by tyrosinase: PPO2 (123710406), PPO1 (123712784).
- L-Tyrosine <=> 3-(4-Hydroxyphenyl)pyruvate. L-Tyrosine + 2-Oxoglutarate <=> 3-(4-Hydroxyphenyl)pyruvate + L-Glutamate (R00734, EC 2.6.1.1, 2.6.1.5). Catalysed by tyrosine aminotransferase: Tat; aspartate aminotransferase, cytoplasmic: Got1; aspartate aminotransferase, mitochondrial: Got2.
- L-Tyrosine <=> Tyramine. L-Tyrosine <=> Tyramine + CO2 (R00736, EC 4.1.1.28). Catalysed by aromatic-L-amino-acid/L-tryptophan decarboxylase: 123712643.
- Tyramine <=> Dopamine. Tyramine + Oxygen + NADH + H+ <=> Dopamine + NAD+ + H2O (R02383, EC 1.14.18.1). Catalysed by tyrosinase: PPO2, PPO1.
- L-Tyrosine <=> 3,4-Dihydroxy-L-phenylalanine. L-Tyrosine + Tetrahydrobiopterin + Oxygen <=> 3,4-Dihydroxy-L-phenylalanine + 4a-Hydroxytetrahydrobiopterin (R07212, EC 1.14.16.2). Catalysed by tyrosine 3-monooxygenase: ple (123718579).
- Coniferyl alcohol <=> Guaiacyl lignin (R02596, EC 1.11.1.7). Catalysed by peroxiredoxin 6: Prx6a.
- 4-Coumaryl alcohol <=> p-Hydroxyphenyl lignin (R04007, EC 1.11.1.7). Catalysed by peroxiredoxin 6: Prx6a.
- Dimethylallyl diphosphate <=> tRNA containing 6-isopentenyladenosine. Dimethylallyl diphosphate + tRNA adenine <=> Diphosphate + tRNA containing 6-isopentenyladenosine (R01122, EC 2.5.1.75). Catalysed by tRNA dimethylallyltransferase: 123710373.
- Menaquinol <=> 2,3-Epoxymenaquinone. 2,3-Epoxymenaquinone + Gla protein + H2O <=> Menaquinol + Gla protein precursor + CO2 + Oxygen (R09991, EC 4.1.1.90). Catalysed by vitamin K-dependent gamma-carboxylase: 123714439.
- Menaquinone <=> 2,3-Epoxymenaquinone. 2,3-Epoxymenaquinone + Dithiothreitol <=> Menaquinone + Oxidized dithiothreitol + H2O (R09992, EC 1.17.4.4). Catalysed by vitamin-K-epoxide reductase (warfarin-sensitive): Vkor (123709376).
- Phylloquinone <=> Vitamin K1 epoxide. Phylloquinone + Oxidized dithiothreitol + H2O <=> Vitamin K1 epoxide + Dithiothreitol (R03511, EC 1.17.4.4). Catalysed by vitamin-K-epoxide reductase (warfarin-sensitive): Vkor.
- Phylloquinol <=> Vitamin K1 epoxide. Gla protein + Vitamin K1 epoxide + H2O <=> Gla protein precursor + Phylloquinol + CO2 + Oxygen (R05144, EC 4.1.1.90). Catalysed by vitamin K-dependent gamma-carboxylase: 123714439.
- L-Histidine <=> Histamine. L-Histidine <=> Histamine + CO2 (R01167, EC 4.1.1.22). Catalysed by histidine decarboxylase: Hdc (123717100).
- L-Glutamate <=> 2-Oxoglutarate. 2 L-Glutamate + NAD+ <=> L-Glutamine + 2-Oxoglutarate + NADH + H+ (R00093, EC 1.4.1.14). Catalysed by glutamate synthase (NADH): Gogat (123714623).
- 2-Oxoglutarate <=> Succinyl-CoA. 2-Oxoglutarate + CoA + NAD+ <=> Succinyl-CoA + CO2 + NADH + H+ (R08549, EC 1.2.1.105). Catalysed by 2-oxoglutarate dehydrogenase E1 component: Nc73EF (123707522), 123708834; dihydrolipoyl dehydrogenase: DLDH; 2-oxoglutarate dehydrogenase E2 component (dihydrolipoamide succinyltransferase): 123716205, 123718061.
- L-Glutamate <=> L-Glutamyl 5-phosphate. ATP + L-Glutamate <=> ADP + L-Glutamyl 5-phosphate (R00239, EC 2.7.2.11). Catalysed by delta-1-pyrroline-5-carboxylate synthetase: P5CS (123712939).
- Uroporphyrinogen I <=> Coproporphyrinogen I. Uroporphyrinogen I <=> Coproporphyrinogen I + 4 CO2 (R04972, EC 4.1.1.37). Catalysed by uroporphyrinogen decarboxylase: Urod.
- Coproporphyrinogen III <=> Coproporphyrin III. Coproporphyrinogen III + 3 Oxygen <=> Coproporphyrin III + 3 Hydrogen peroxide (R04178, EC 1.3.3.15). Catalysed by protoporphyrinogen/coproporphyrinogen III oxidase: Ppox.
- Heme <=> Biliverdin. Heme + 3 [Reduced NADPH---hemoprotein reductase] + 3 Oxygen <=> Biliverdin + CO + Fe2+ + 3 [Oxidized NADPH---hemoprotein reductase] + 3 H2O (R00311, EC 1.14.14.18). Catalysed by heme oxygenase 2: Ho (123710776).
- Heme <=> Heme O. Heme + H2O + trans,trans-Farnesyl diphosphate <=> Heme O + Diphosphate (R07411, EC 2.5.1.141). Catalysed by heme o synthase: Cox10 (123708037).
- Heme O <=> Heme A. Heme O + H2O + 2 Acceptor <=> Heme A + 2 Reduced acceptor (R07412, EC 1.17.99.9). Catalysed by heme a synthase: 123713593.
- 3-Phospho-D-glycerate <=> 3-Phospho-D-glyceroyl phosphate. ATP + 3-Phospho-D-glycerate <=> ADP + 3-Phospho-D-glyceroyl phosphate (R01512, EC 2.7.2.3). Catalysed by phosphoglycerate kinase: Pgk (123707227).
- 3-Phospho-D-glycerate <=> 3-Phosphonooxypyruvate. 3-Phospho-D-glycerate + NAD+ <=> 3-Phosphonooxypyruvate + NADH + H+ (R01513, EC 1.1.1.95). Catalysed by D-3-phosphoglycerate dehydrogenase / 2-oxoglutarate reductase: 123718899.
- L-Serine <=> Pyruvate. L-Serine <=> Pyruvate + Ammonia (R00220, EC 4.3.1.19). Catalysed by threonine dehydratase: 123720332, 123720333, 123720482, 123720483, 123720491.
- L-Serine <=> O-Phospho-L-serine. O-Phospho-L-serine + H2O <=> L-Serine + Orthophosphate (R00582, EC 3.1.3.3). Catalysed by phosphoserine phosphatase: aay (123709349).
- O-Phospho-L-serine <=> 3-Phosphonooxypyruvate. O-Phospho-L-serine + 2-Oxoglutarate <=> 3-Phosphonooxypyruvate + L-Glutamate (R04173, EC 2.6.1.52). Catalysed by phosphoserine aminotransferase: Psat1 (123710572).
- L-Serine <=> L-Cysteine. L-Serine + Hydrogen sulfide <=> L-Cysteine + H2O (R00891, EC 4.2.1.22). Catalysed by cystathionine beta-synthase: 123716618, 123716619.
- L-Serine <=> L-Cystathionine. L-Serine + L-Homocysteine <=> L-Cystathionine + H2O (R01290, EC 4.2.1.22). Catalysed by cystathionine beta-synthase: 123716618, 123716619.
- L-Cystathionine <=> L-Cysteine. L-Cystathionine + H2O <=> L-Cysteine + Ammonia + 2-Oxobutanoate (R01001, EC 4.4.1.1). Catalysed by cystathionine gamma-lyase: Cth (123716304).
- L-Cystathionine <=> L-Homocysteine. L-Cystathionine + H2O <=> L-Homocysteine + Ammonia + Pyruvate (R01286, EC 4.4.1.13). Catalysed by kynurenine---oxoglutarate transaminase / cysteine-S-conjugate beta-lyase / glutamine---phenylpyruvate transaminase: Kyat (123717009).
- 2-Oxo-5-methylthiopentanoic acid <=> Homomethionine. 2-Oxo-5-methylthiopentanoic acid + L-Amino acid <=> Homomethionine + 2-Oxo acid (R08622, EC 2.6.1.-). Catalysed by branched-chain amino acid aminotransferase: Bcat.
- L-Homocysteine <=> L-Methionine. S-Methyl-L-methionine + L-Homocysteine <=> 2 L-Methionine (R11063, EC 2.1.1.10). Catalysed by homocysteine S-methyltransferase: 123712151.
- D-Glycerate <=> 2-Phospho-D-glycerate. D-Glycerate + ATP <=> 2-Phospho-D-glycerate + ADP (R08572, EC 2.7.1.165). Catalysed by glycerate 2-kinase: 123720696.
- 2-Phospho-D-glycerate <=> Phosphoenolpyruvate. 2-Phospho-D-glycerate <=> Phosphoenolpyruvate + H2O (R00658, EC 4.2.1.11). Catalysed by enolase 1/2/3: Eno (123710068), 123718387.
- 2-Phospho-D-glycerate <=> 3-Phospho-D-glycerate (R01518, EC 5.4.2.11). Catalysed by 2,3-bisphosphoglycerate-dependent phosphoglycerate mutase: Pglym (123709861).
- Ammonia <=> L-Glutamine. L-Glutamine + H2O <=> L-Glutamate + Ammonia (R00256, EC 3.5.1.2, 6.3.5.5). Catalysed by glutaminase: GLS (123716769); carbamoyl-phosphate synthase / aspartate carbamoyltransferase / dihydroorotase: rudimentary.
- L-Proline <=> (S)-1-Pyrroline-5-carboxylate. L-Proline + NAD+ <=> (S)-1-Pyrroline-5-carboxylate + NADH + H+ (R01248, EC 1.5.1.2). Catalysed by pyrroline-5-carboxylate reductase: P5cr (123714303), P5cr-2 (123714980).
- L-Proline <=> (S)-1-Pyrroline-5-carboxylate. L-Proline + NADP+ <=> (S)-1-Pyrroline-5-carboxylate + NADPH + H+ (R01251, EC 1.5.1.2). Catalysed by pyrroline-5-carboxylate reductase: P5cr, P5cr-2.
- L-Proline <=> (S)-1-Pyrroline-5-carboxylate. L-Proline + Quinone <=> (S)-1-Pyrroline-5-carboxylate + Hydroquinone (R01253, EC 1.5.5.2). Catalysed by proline dehydrogenase: slgA (123709447).
- ATP + Glycerol <=> ADP + sn-Glycerol 3-phosphate (R00847, EC 2.7.1.30). Catalysed by glycerol kinase: Gk-2 (123710586), Gk1 (123718808), Gk2 (123719944).
- Links 1-Acylglycerol and Glycerol. 1-Acylglycerol + H2O <=> Glycerol + Fatty acid (R01351, EC 3.1.1.23). Catalysed by abhydrolase domain-containing protein 16A: 123718735.
- Links Glycerol and D-Glyceraldehyde. Glycerol + NAD+ <=> D-Glyceraldehyde + NADH + H+ (R01036, EC 1.1.1.21). Catalysed by aldehyde reductase: 123718045, 123718161.
- Links D-Glyceraldehyde and D-Glycerate. D-Glyceraldehyde + NAD+ + H2O <=> D-Glycerate + NADH + H+ (R01752, EC 1.2.1.3). Catalysed by aldehyde dehydrogenase (NAD+): 123706984, 123707289, 123717174, 123717275, 123717276; aldehyde dehydrogenase family 7 member A1: Aldh7A1.
- Links Triacylglycerol and 1,2-Diacyl-sn-glycerol. Triacylglycerol + H2O <=> 1,2-Diacyl-sn-glycerol + Fatty acid (R02250, EC 3.1.1.3). Catalysed by pancreatic triacylglycerol lipase: 123707056, 123708039.
- 1,2-Diacyl-sn-glycerol <=> Phosphatidate. Phosphatidate + H2O <=> 1,2-Diacyl-sn-glycerol + Orthophosphate (R02239, EC 3.1.3.4). Catalysed by phospholipid phosphatase: 123715425, 123716194, 123716319, 123716550; phosphatidate phosphatase LPIN: Lpin (123716628); diacylglycerol diphosphate phosphatase / phosphatidate phosphatase: 123718012.
- Phosphatidylserine <=> Phosphatidylethanolamine. Phosphatidylserine <=> Phosphatidylethanolamine + CO2 (R02055, EC 4.1.1.65). Catalysed by phosphatidylserine decarboxylase: Pisd (123715487).
- Phosphatidylethanolamine <=> Phosphatidate. Phosphatidylethanolamine + H2O <=> Ethanolamine + Phosphatidate (R02051, EC 3.1.4.4). Catalysed by phospholipase D1/2: Pld (123710917); phospholipase D3/4: 123713562.
- Phosphatidate <=> CDP-diacylglycerol. CTP + Phosphatidate <=> Diphosphate + CDP-diacylglycerol (R01799, EC 2.7.7.41). Catalysed by phosphatidate cytidylyltransferase: Cds (123714056).
- Phosphatidylcholine <=> Phosphatidate. Phosphatidylcholine + H2O <=> Phosphatidate + Choline (R01310, EC 3.1.4.4). Catalysed by phospholipase D1/2: Pld; phospholipase D3/4: 123713562.
- Phosphatidate <=> 1-Acyl-sn-glycerol 3-phosphate. Phosphatidate + CoA <=> 1-Acyl-sn-glycerol 3-phosphate + Acyl-CoA (R02241, EC 2.3.1.51). Catalysed by lysophosphatidate acyltransferase: Agpat1 (123706678), 123707178, 123707179; lysophospholipid acyltransferase 1/2: oys (123715014); lysophosphatidic acid acyltransferase / lysophosphatidylinositol acyltransferase: 123709105.
- 1,2-Diacyl-sn-glycerol <=> Phosphatidate. ATP + 1,2-Diacyl-sn-glycerol <=> ADP + Phosphatidate (R02240, EC 2.7.1.107). Catalysed by diacylglycerol kinase (ATP): 123708270, 123708368, rdgA (123715698), Dgk (123717443).
